One subsystem of GCF_022693625.1 (pascalaldo/bigg_models_data), a genome-scale metabolic model of an organism or community that the file does not name: 122 reactions and 177 genes.
The model file names no subsystems; reactions are grouped by the subsystem or pathway that their identifiers have in BiGG, VMH, KEGG or MetaCyc, so a group may be only a fragment of its pathway.

1. 2  hydroxymethyl phenol transport inout via proton symport
   2 Hydroxymethyl phenol [extracellular space] + H+ [extracellular space] ⇌ 2 Hydroxymethyl phenol [cytosol] + H+ [cytosol]

2. 2 Phosphoglycolate transport inout via proton symport
   2-Phosphoglycolate [extracellular space] + H+ [extracellular space] ⇌ 2-Phosphoglycolate [cytosol] + H+ [cytosol]

3. N-Acetyl-D-glucosamine transport via PEP:Pyr PTS
   N-Acetyl-D-glucosamine [extracellular space] + Phosphoenolpyruvate [cytosol] → N-Acetyl-D-glucosamine 6-phosphate [cytosol] + Pyruvate [cytosol]
   Genes: CLOINNGCF_022693625_15405 or (CLOINNGCF_022693625_10900 and CLOINNGCF_022693625_22300) or (CLOINNGCF_022693625_03385 and CLOINNGCF_022693625_10900 and CLOINNGCF_022693625_22300)

4. Galactose transport via PTS
   D-Galactose [extracellular space] + Phosphoenolpyruvate [cytosol] ⇌ D-Galactose 6-phosphate [cytosol] + Pyruvate [cytosol]
   Genes: CLOINNGCF_022693625_10900 and CLOINNGCF_022693625_22300

5. Lactose transport via PEP:Pyr PTS
   Lactose [extracellular space] + Phosphoenolpyruvate [cytosol] ⇌ Lactose-6-phosphate [cytosol] + Pyruvate [cytosol]

6. Dipeptide transport via ABC system ala-gln
   Ala-Gln [extracellular space] + ATP [cytosol] + H2O [cytosol] → ADP [cytosol] + Ala-Gln [cytosol] + H+ [cytosol] + Phosphate [cytosol]

7. Dipeptide transport via ABC system ala-gly
   L-alanylglycine [extracellular space] + ATP [cytosol] + H2O [cytosol] → ADP [cytosol] + L-alanylglycine [cytosol] + H+ [cytosol] + Phosphate [cytosol]

8. Dipeptide transport via ABC system ala-his
   Ala-His [extracellular space] + ATP [cytosol] + H2O [cytosol] → ADP [cytosol] + Ala-His [cytosol] + H+ [cytosol] + Phosphate [cytosol]

9. Dipeptide transport via ABC system ala-leu
   Ala-Leu [extracellular space] + ATP [cytosol] + H2O [cytosol] → ADP [cytosol] + Ala-Leu [cytosol] + H+ [cytosol] + Phosphate [cytosol]

10. Dipeptide transport via ABC system ala-thr
   Ala-L-Thr-L [extracellular space] + ATP [cytosol] + H2O [cytosol] → ADP [cytosol] + Ala-L-Thr-L [cytosol] + H+ [cytosol] + Phosphate [cytosol]

11. L-alanine transport via ABC system
   L-Alanine [extracellular space] + ATP [cytosol] + H2O [cytosol] → ADP [cytosol] + L-Alanine [cytosol] + H+ [cytosol] + Phosphate [cytosol]
   Genes: CLOINNGCF_022693625_09090 or CLOINNGCF_022693625_09095 or CLOINNGCF_022693625_10420 or (CLOINNGCF_022693625_05935 and CLOINNGCF_022693625_05940 and CLOINNGCF_022693625_05945 and CLOINNGCF_022693625_05950 and CLOINNGCF_022693625_05955)

12. Arbutin transport via PEPPyr PTS
   Arbutin [extracellular space] + Phosphoenolpyruvate [cytosol] → Arbutin 6-phosphate [cytosol] + Pyruvate [cytosol]
   Genes: CLOINNGCF_022693625_16405 or (CLOINNGCF_022693625_10900 and CLOINNGCF_022693625_22300) or (CLOINNGCF_022693625_03125 and CLOINNGCF_022693625_10900 and CLOINNGCF_022693625_22300)

13. L-arabinose transport via ABC system, EC 3.6.3.17
   L-Arabinose [extracellular space] + ATP [cytosol] + H2O [cytosol] → ADP [cytosol] + L-Arabinose [cytosol] + H+ [cytosol] + Phosphate [cytosol]
   Genes: CLOINNGCF_022693625_15935 and CLOINNGCF_022693625_15940

14. L-arabinose transport via proton symport
   L-Arabinose [extracellular space] + H+ [extracellular space] → L-Arabinose [cytosol] + H+ [cytosol]
   Genes: CLOINNGCF_022693625_15650

15. L-ascorbate transport via PEP:Pyr PTS
   L-Ascorbate [extracellular space] + Phosphoenolpyruvate [cytosol] → L-ascorbate-6-phosphate [cytosol] + Pyruvate [cytosol]
   Genes: CLOINNGCF_022693625_10900 and CLOINNGCF_022693625_17815 and CLOINNGCF_022693625_17820 and CLOINNGCF_022693625_22300

16. L-aspartate transport via ABC system, EC 3.6.3.21
   L-Aspartate [extracellular space] + ATP [cytosol] + H2O [cytosol] → ADP [cytosol] + L-Aspartate [cytosol] + H+ [cytosol] + Phosphate [cytosol]
   Genes: CLOINNGCF_022693625_09090 or CLOINNGCF_022693625_09095 or CLOINNGCF_022693625_10420 or (CLOINNGCF_022693625_10425 and CLOINNGCF_022693625_22880)

17. Biotin ABC transporter
   ATP [cytosol] + Biotin [extracellular space] + H2O [cytosol] → ADP [cytosol] + Biotin [cytosol] + H+ [cytosol] + Phosphate [cytosol]
   Genes: CLOINNGCF_022693625_03150 and CLOINNGCF_022693625_03155 and CLOINNGCF_022693625_03160 and CLOINNGCF_022693625_09055

18. Calcium efflux  via ABC system, EC 3.6.3.8
   ATP [cytosol] + Calcium [cytosol] + H2O [cytosol] → ADP [cytosol] + Calcium [extracellular space] + H+ [cytosol] + Phosphate [cytosol]
   Genes: CLOINNGCF_022693625_23935

19. Cadmium transport out via ABC system, EC 3.6.3.3, 3.6.3.46
   ATP [cytosol] + Cadmium [cytosol] + H2O [cytosol] → ADP [cytosol] + Cadmium [extracellular space] + H+ [cytosol] + Phosphate [cytosol]
   Genes: CLOINNGCF_022693625_04175

20. Choline sulfate transport in via ABC system
   ATP [cytosol] + Choline sulfate [extracellular space] + H2O [cytosol] → ADP [cytosol] + Choline sulfate [cytosol] + H+ [cytosol] + Phosphate [cytosol]
   Genes: CLOINNGCF_022693625_00355 or CLOINNGCF_022693625_01345

21. L-cysteine transport via ABC system, EC 3.6.3.21
   ATP [cytosol] + L-Cysteine [extracellular space] + H2O [cytosol] → ADP [cytosol] + L-Cysteine [cytosol] + H+ [cytosol] + Phosphate [cytosol]
   Genes: CLOINNGCF_022693625_09090 or CLOINNGCF_022693625_09095 or CLOINNGCF_022693625_10165 or CLOINNGCF_022693625_10420

22. D-alanine transport via proton symport
   D-Alanine [extracellular space] + H+ [extracellular space] → D-Alanine [cytosol] + H+ [cytosol]
   Genes: CLOINNGCF_022693625_04155 or CLOINNGCF_022693625_14395

23. Dipeptide transport via ABC system  ala asp
   Ala L asp L [extracellular space] + ATP [cytosol] + H2O [cytosol] → ADP [cytosol] + Ala L asp L [cytosol] + H+ [cytosol] + Phosphate [cytosol]
   Genes: CLOINNGCF_022693625_05850 and CLOINNGCF_022693625_05915 and CLOINNGCF_022693625_05920 and CLOINNGCF_022693625_05925

24. Dipeptide transport via ABC system  gly glu
   ATP [cytosol] + Gly glu L [extracellular space] + H2O [cytosol] → ADP [cytosol] + Gly glu L [cytosol] + H+ [cytosol] + Phosphate [cytosol]
   Genes: CLOINNGCF_022693625_05850 and CLOINNGCF_022693625_05915 and CLOINNGCF_022693625_05920 and CLOINNGCF_022693625_05925

25. Dipeptide transport via ABC system  met ala
   ATP [cytosol] + H2O [cytosol] + Met L ala L C8H16N2O3S [extracellular space] → ADP [cytosol] + H+ [cytosol] + Met L ala L C8H16N2O3S [cytosol] + Phosphate [cytosol]
   Genes: CLOINNGCF_022693625_05850 and CLOINNGCF_022693625_05915 and CLOINNGCF_022693625_05920 and CLOINNGCF_022693625_05925

26. Dipeptide transport via ABC system  gly asp
   ATP [cytosol] + Gly asp L [extracellular space] + H2O [cytosol] → ADP [cytosol] + Gly asp L [cytosol] + H+ [cytosol] + Phosphate [cytosol]
   Genes: CLOINNGCF_022693625_05850 and CLOINNGCF_022693625_05915 and CLOINNGCF_022693625_05920 and CLOINNGCF_022693625_05925

27. Dipeptide transport via ABC system  gly pro L
   ATP [cytosol] + Gly pro L C7H12N2O3 [extracellular space] + H2O [cytosol] → ADP [cytosol] + Gly pro L C7H12N2O3 [cytosol] + H+ [cytosol] + Phosphate [cytosol]
   Genes: CLOINNGCF_022693625_05850 and CLOINNGCF_022693625_05915 and CLOINNGCF_022693625_05920 and CLOINNGCF_022693625_05925

28. Dipeptide transport via ABC system  cgly
   ATP [cytosol] + Cys Gly [extracellular space] + H2O [cytosol] → ADP [cytosol] + Cys Gly [cytosol] + H+ [cytosol] + Phosphate [cytosol]
   Genes: CLOINNGCF_022693625_05850 and CLOINNGCF_022693625_05915 and CLOINNGCF_022693625_05920 and CLOINNGCF_022693625_05925

29. Dipeptide transport via ABC system  ala glu
   Ala L glu L [extracellular space] + ATP [cytosol] + H2O [cytosol] → ADP [cytosol] + Ala L glu L [cytosol] + H+ [cytosol] + Phosphate [cytosol]
   Genes: CLOINNGCF_022693625_05850 and CLOINNGCF_022693625_05915 and CLOINNGCF_022693625_05920 and CLOINNGCF_022693625_05925

30. Dipeptide transport via ABC system  gly asn
   ATP [cytosol] + Gly asn L [extracellular space] + H2O [cytosol] → ADP [cytosol] + Gly asn L [cytosol] + H+ [cytosol] + Phosphate [cytosol]
   Genes: CLOINNGCF_022693625_05850 and CLOINNGCF_022693625_05915 and CLOINNGCF_022693625_05920 and CLOINNGCF_022693625_05925

31. D-serine transport via proton symport
   H+ [extracellular space] + D-Serine [extracellular space] → H+ [cytosol] + D-Serine [cytosol]
   Genes: CLOINNGCF_022693625_04155

32. Iron (II) transport via ABC system
   ATP [cytosol] + Fe2+ [extracellular space] + H2O [cytosol] → ADP [cytosol] + Fe2+ [cytosol] + H+ [cytosol] + Phosphate [cytosol]
   Genes: CLOINNGCF_022693625_01000 or CLOINNGCF_022693625_07985 or CLOINNGCF_022693625_09580 or CLOINNGCF_022693625_19485 or CLOINNGCF_022693625_22825 or (CLOINNGCF_022693625_00995 and CLOINNGCF_022693625_01000)

33. Iron (III) transport via ABC system, EC 3.6.3.30
   ATP [cytosol] + Iron (Fe3+) [extracellular space] + H2O [cytosol] → ADP [cytosol] + Iron (Fe3+) [cytosol] + H+ [cytosol] + Phosphate [cytosol]
   Genes: CLOINNGCF_022693625_03195 or CLOINNGCF_022693625_18530 or CLOINNGCF_022693625_18535 or CLOINNGCF_022693625_18540 or (CLOINNGCF_022693625_18530 and CLOINNGCF_022693625_18535) or (CLOINNGCF_022693625_18530 and CLOINNGCF_022693625_18540) or (CLOINNGCF_022693625_18535 and CLOINNGCF_022693625_18540) or (CLOINNGCF_022693625_18530 and CLOINNGCF_022693625_18535 and CLOINNGCF_022693625_18540)

34. Iron  III  dicitrate transport via ABC system
   ATP [cytosol] + 2 Citrate [extracellular space] + Iron (Fe3+) [extracellular space] + H2O [cytosol] → ADP [cytosol] + 2 Citrate [cytosol] + Iron (Fe3+) [cytosol] + H+ [cytosol] + Phosphate [cytosol]
   Genes: CLOINNGCF_022693625_18530 or CLOINNGCF_022693625_18540 or (CLOINNGCF_022693625_18530 and CLOINNGCF_022693625_18540)

35. D-fructose transport via PEP:Pyr PTS
   D-Fructose [extracellular space] + Phosphoenolpyruvate [cytosol] → D-Fructose 1-phosphate [cytosol] + Pyruvate [cytosol]
   Genes: CLOINNGCF_022693625_00250 or CLOINNGCF_022693625_01690 or CLOINNGCF_022693625_13680 or (CLOINNGCF_022693625_09020 and CLOINNGCF_022693625_17845) or (CLOINNGCF_022693625_14675 and CLOINNGCF_022693625_14680) or (CLOINNGCF_022693625_19605 and CLOINNGCF_022693625_19610) or (CLOINNGCF_022693625_00950 and CLOINNGCF_022693625_16845 and CLOINNGCF_022693625_17400) or (CLOINNGCF_022693625_01690 and CLOINNGCF_022693625_10900 and CLOINNGCF_022693625_22300) or (CLOINNGCF_022693625_07670 and CLOINNGCF_022693625_10900 and CLOINNGCF_022693625_22300) or (CLOINNGCF_022693625_10900 and CLOINNGCF_022693625_13685 and CLOINNGCF_022693625_22300) or (CLOINNGCF_022693625_10900 and CLOINNGCF_022693625_22300 and CLOINNGCF_022693625_22835) or (CLOINNGCF_022693625_10900 and CLOINNGCF_022693625_22300 and CLOINNGCF_022693625_22840) or (CLOINNGCF_022693625_10900 and CLOINNGCF_022693625_22300 and CLOINNGCF_022693625_22845) or (CLOINNGCF_022693625_01950 and CLOINNGCF_022693625_01955 and CLOINNGCF_022693625_19945 and CLOINNGCF_022693625_19955) or (CLOINNGCF_022693625_03350 and CLOINNGCF_022693625_17075 and CLOINNGCF_022693625_20045 and CLOINNGCF_022693625_22105) or (CLOINNGCF_022693625_22935 and CLOINNGCF_022693625_22945 and CLOINNGCF_022693625_22950 and CLOINNGCF_022693625_22955) or (CLOINNGCF_022693625_03450 and CLOINNGCF_022693625_03460 and CLOINNGCF_022693625_10900 and CLOINNGCF_022693625_19940 and CLOINNGCF_022693625_22300)

36. Galactitol transport via PEP:Pyr PTS
   Galactitol [extracellular space] + Phosphoenolpyruvate [cytosol] → Galactitol 1-phosphate [cytosol] + Pyruvate [cytosol]
   Genes: (CLOINNGCF_022693625_10900 and CLOINNGCF_022693625_22300) or (CLOINNGCF_022693625_04600 and CLOINNGCF_022693625_07475 and CLOINNGCF_022693625_10560) or (CLOINNGCF_022693625_07480 and CLOINNGCF_022693625_10560 and CLOINNGCF_022693625_10570) or (CLOINNGCF_022693625_07480 and CLOINNGCF_022693625_18050 and CLOINNGCF_022693625_19805) or (CLOINNGCF_022693625_07480 and CLOINNGCF_022693625_10560 and CLOINNGCF_022693625_10900 and CLOINNGCF_022693625_19805 and CLOINNGCF_022693625_22300)

37. D-glucosamine transport via PEP:Pyr PTS
   D-Glucosamine [extracellular space] + Phosphoenolpyruvate [cytosol] → D-Glucosamine 6-phosphate [cytosol] + Pyruvate [cytosol]
   Genes: CLOINNGCF_022693625_03125 or (CLOINNGCF_022693625_10900 and CLOINNGCF_022693625_22300) or (CLOINNGCF_022693625_10900 and CLOINNGCF_022693625_15405 and CLOINNGCF_022693625_22300)

38. D-glucose transport via ABC system, EC 3.6.3.17
   ATP [cytosol] + D-Glucose [extracellular space] + H2O [cytosol] → ADP [cytosol] + D-Glucose [cytosol] + H+ [cytosol] + Phosphate [cytosol]
   Genes: CLOINNGCF_022693625_15540 or (CLOINNGCF_022693625_14765 and CLOINNGCF_022693625_15935 and CLOINNGCF_022693625_15940)

39. D-glucose transport via PEP:Pyr PTS
   D-Glucose [extracellular space] + Phosphoenolpyruvate [cytosol] → D-Glucose 6-phosphate [cytosol] + Pyruvate [cytosol]
   Genes: CLOINNGCF_022693625_03125 or CLOINNGCF_022693625_10105 or CLOINNGCF_022693625_14190 or CLOINNGCF_022693625_22915 or (CLOINNGCF_022693625_00480 and CLOINNGCF_022693625_16405) or (CLOINNGCF_022693625_10900 and CLOINNGCF_022693625_15405 and CLOINNGCF_022693625_22300) or (CLOINNGCF_022693625_10900 and CLOINNGCF_022693625_22300 and CLOINNGCF_022693625_22835) or (CLOINNGCF_022693625_10900 and CLOINNGCF_022693625_22300 and CLOINNGCF_022693625_22840) or (CLOINNGCF_022693625_10900 and CLOINNGCF_022693625_22300 and CLOINNGCF_022693625_22845) or (CLOINNGCF_022693625_03385 and CLOINNGCF_022693625_10900 and CLOINNGCF_022693625_15405 and CLOINNGCF_022693625_22300) or (CLOINNGCF_022693625_03385 and CLOINNGCF_022693625_10900 and CLOINNGCF_022693625_22300 and CLOINNGCF_022693625_22855)

40. L-glutamine transport via ABC system, EC 3.6.3.21
   ATP [cytosol] + L-Glutamine [extracellular space] + H2O [cytosol] → ADP [cytosol] + L-Glutamine [cytosol] + H+ [cytosol] + Phosphate [cytosol]
   Genes: CLOINNGCF_022693625_09090 or CLOINNGCF_022693625_09095 or CLOINNGCF_022693625_10165 or CLOINNGCF_022693625_10420

41. L-glutamate transport via ABC system, EC 3.6.3.21
   ATP [cytosol] + L-Glutamate [extracellular space] + H2O [cytosol] → ADP [cytosol] + L-Glutamate [cytosol] + H+ [cytosol] + Phosphate [cytosol]
   Genes: CLOINNGCF_022693625_09090 or CLOINNGCF_022693625_09095 or CLOINNGCF_022693625_10420 or (CLOINNGCF_022693625_10425 and CLOINNGCF_022693625_22880)

42. Na+/glutamate symport
   L-Glutamate [extracellular space] + Sodium [extracellular space] → L-Glutamate [cytosol] + Sodium [cytosol]
   Genes: CLOINNGCF_022693625_03170

43. Glycine betaine transport via ABC system
   ATP [cytosol] + Glycine betaine [extracellular space] + H2O [cytosol] → ADP [cytosol] + Glycine betaine [cytosol] + H+ [cytosol] + Phosphate [cytosol]
   Genes: CLOINNGCF_022693625_00355 or CLOINNGCF_022693625_01345 or CLOINNGCF_022693625_04500 or (CLOINNGCF_022693625_00355 and CLOINNGCF_022693625_13835 and CLOINNGCF_022693625_13840)

44. Sn-Glycerol 3-phosphate transport via ABC system, EC 3.6.3.20
   ATP [cytosol] + Glycerol 3-phosphate [extracellular space] + H2O [cytosol] → ADP [cytosol] + Glycerol 3-phosphate [cytosol] + H+ [cytosol] + Phosphate [cytosol]
   Genes: CLOINNGCF_022693625_14765

45. Gly-Cys ABC transporters
   ATP [cytosol] + Gly-Cys [extracellular space] + H2O [cytosol] → ADP [cytosol] + Gly-Cys [cytosol] + Phosphate [cytosol]

46. Dipeptide transport via ABC system gly-gln
   ATP [cytosol] + Gly-Gln [extracellular space] + H2O [cytosol] → ADP [cytosol] + Gly-Gln [cytosol] + H+ [cytosol] + Phosphate [cytosol]

47. Tripeptide transport
   ATP [cytosol] + Glycine-glycine-glutamine tripeptide [extracellular space] + H2O [cytosol] → ADP [cytosol] + Glycine-glycine-glutamine tripeptide [cytosol] + H+ [cytosol] + Phosphate [cytosol]

48. Gly-Leu ABC transporters
   ATP [cytosol] + Gly-Leu [extracellular space] + H2O [cytosol] → ADP [cytosol] + Gly-Leu [cytosol] + Phosphate [cytosol]

49. Dipeptide transport via ABC system gly-met
   ATP [cytosol] + Gly-Met [extracellular space] + H2O [cytosol] → ADP [cytosol] + Gly-Met [cytosol] + H+ [cytosol] + Phosphate [cytosol]

50. Gly-Phe ABC transporters
   ATP [cytosol] + Gly-Phe [extracellular space] + H2O [cytosol] → ADP [cytosol] + Gly-Phe [cytosol] + Phosphate [cytosol]

51. Gly-Try ABC transporters
   ATP [cytosol] + Gly-Tyr [extracellular space] + H2O [cytosol] → ADP [cytosol] + Gly-Tyr [cytosol] + Phosphate [cytosol]

52. Glutathione transport
   ATP [cytosol] + Reduced glutathione [extracellular space] + H2O [cytosol] → ADP [cytosol] + Reduced glutathione [cytosol] + H+ [cytosol] + Phosphate [cytosol]
   Genes: CLOINNGCF_022693625_10165 or CLOINNGCF_022693625_22880 or (CLOINNGCF_022693625_07195 and CLOINNGCF_022693625_07205) or (CLOINNGCF_022693625_07195 and CLOINNGCF_022693625_10875)

53. H2s transport (diffusion)
   Hydrogen sulfide [cytosol] ⇌ Hydrogen sulfide [extracellular space]
   Genes: none (spontaneous)

54. L-histidine transport via ABC system, EC 3.6.3.21
   ATP [cytosol] + H2O [cytosol] + L-Histidine [extracellular space] → ADP [cytosol] + H+ [cytosol] + L-Histidine [cytosol] + Phosphate [cytosol]
   Genes: CLOINNGCF_022693625_09090 or CLOINNGCF_022693625_09095 or CLOINNGCF_022693625_10420

55. Hydroquinone transport inout via proton symport
   H+ [extracellular space] + Hydroquinone [extracellular space] ⇌ H+ [cytosol] + Hydroquinone [cytosol]

56. L-isoleucine transport via ABC system
   ATP [cytosol] + H2O [cytosol] + L-Isoleucine [extracellular space] → ADP [cytosol] + H+ [cytosol] + L-Isoleucine [cytosol] + Phosphate [cytosol]
   Genes: CLOINNGCF_022693625_09090 or CLOINNGCF_022693625_09095 or CLOINNGCF_022693625_10420 or (CLOINNGCF_022693625_05935 and CLOINNGCF_022693625_05940 and CLOINNGCF_022693625_05945 and CLOINNGCF_022693625_05950 and CLOINNGCF_022693625_05955)

57. L isoleucine reversible transport via proton symport
   H+ [extracellular space] + L-Isoleucine [extracellular space] → H+ [cytosol] + L-Isoleucine [cytosol]
   Genes: CLOINNGCF_022693625_15550 or CLOINNGCF_022693625_20720 or (CLOINNGCF_022693625_15550 and CLOINNGCF_022693625_15555)

58. Inositol transport in via ABC transport
   ATP [cytosol] + H2O [cytosol] + Myo-Inositol [extracellular space] → ADP [cytosol] + H+ [cytosol] + Myo-Inositol [cytosol] + Phosphate [cytosol]
   Genes: CLOINNGCF_022693625_15540

59. Potassium ABC transporter, EC 3.6.3.10, 3.6.3.12
   ATP [cytosol] + H2O [cytosol] + Potassium [extracellular space] → ADP [cytosol] + H+ [cytosol] + Potassium [cytosol] + Phosphate [cytosol]
   Genes: CLOINNGCF_022693625_23540 or (CLOINNGCF_022693625_23545 and CLOINNGCF_022693625_23550)

60. Potassium transport via uniport (facilitated diffusion)
   Potassium [extracellular space] ⇌ Potassium [cytosol]
   Genes: CLOINNGCF_022693625_11480 or CLOINNGCF_022693625_23575 or (CLOINNGCF_022693625_23565 and CLOINNGCF_022693625_23570)

61. L-leucine transport via ABC system
   ATP [cytosol] + H2O [cytosol] + L-Leucine [extracellular space] → ADP [cytosol] + H+ [cytosol] + L-Leucine [cytosol] + Phosphate [cytosol]
   Genes: CLOINNGCF_022693625_09090 or CLOINNGCF_022693625_09095 or CLOINNGCF_022693625_10420 or (CLOINNGCF_022693625_05935 and CLOINNGCF_022693625_05940 and CLOINNGCF_022693625_05945 and CLOINNGCF_022693625_05950 and CLOINNGCF_022693625_05955)

62. L leucine reversible transport via proton symport
   H+ [extracellular space] + L-Leucine [extracellular space] → H+ [cytosol] + L-Leucine [cytosol]
   Genes: CLOINNGCF_022693625_15550 or CLOINNGCF_022693625_20720 or (CLOINNGCF_022693625_15550 and CLOINNGCF_022693625_15555)

63. Tripeptide transport
   ATP [cytosol] + H2O [cytosol] + Lysine-glutamine-glycine tripeptide [extracellular space] → ADP [cytosol] + H+ [cytosol] + Lysine-glutamine-glycine tripeptide [cytosol] + Phosphate [cytosol]

64. MALTHPabc
   ATP [cytosol] + H2O [cytosol] + Maltoheptaose [extracellular space] → ADP [cytosol] + H+ [cytosol] + Maltoheptaose [cytosol] + Phosphate [cytosol]
   Genes: CLOINNGCF_022693625_15540

65. Maltohexaose transport via ABC system
   ATP [cytosol] + H2O [cytosol] + Maltohexaose [extracellular space] → ADP [cytosol] + H+ [cytosol] + Maltohexaose [cytosol] + Phosphate [cytosol]
   Genes: CLOINNGCF_022693625_15670

66. Maltotriose transport via ABC system, EC 3.6.3
   ATP [cytosol] + H2O [cytosol] + Maltotriose [extracellular space] → ADP [cytosol] + H+ [cytosol] + Maltotriose [cytosol] + Phosphate [cytosol]
   Genes: CLOINNGCF_022693625_15670

67. Maltose transport via ABC system, EC 3.6.3.19
   ATP [cytosol] + H2O [cytosol] + Maltose [extracellular space] → ADP [cytosol] + H+ [cytosol] + Maltose [cytosol] + Phosphate [cytosol]
   Genes: CLOINNGCF_022693625_15540 or CLOINNGCF_022693625_15655 or CLOINNGCF_022693625_15670 or (CLOINNGCF_022693625_14765 and CLOINNGCF_022693625_15935 and CLOINNGCF_022693625_15940)

68. Maltose transport via PEP:Pyr PTS
   Maltose [extracellular space] + Phosphoenolpyruvate [cytosol] → Maltose 6'-phosphate [cytosol] + Pyruvate [cytosol]
   Genes: (CLOINNGCF_022693625_00480 and CLOINNGCF_022693625_16405) or (CLOINNGCF_022693625_10900 and CLOINNGCF_022693625_17990 and CLOINNGCF_022693625_22300) or (CLOINNGCF_022693625_03385 and CLOINNGCF_022693625_10900 and CLOINNGCF_022693625_22300 and CLOINNGCF_022693625_22855)

69. Malate HNa lactate antiporter
   2 H+ [extracellular space] + L-Lactate [cytosol] + L-Malate [extracellular space] + Sodium [cytosol] → 2 H+ [cytosol] + L-Lactate [extracellular space] + L-Malate [cytosol] + Sodium [extracellular space]
   Genes: CLOINNGCF_022693625_03265

70. Na+/malate symporter
   L-Malate [extracellular space] + Sodium [extracellular space] → L-Malate [periplasm] + Sodium [periplasm]

71. D-mannose transport via PEP:Pyr PTS
   D-Mannose [extracellular space] + Phosphoenolpyruvate [cytosol] → D-Mannose 6-phosphate [cytosol] + Pyruvate [cytosol]
   Genes: (CLOINNGCF_022693625_05805 and CLOINNGCF_022693625_14680) or (CLOINNGCF_022693625_05835 and CLOINNGCF_022693625_14675) or (CLOINNGCF_022693625_09020 and CLOINNGCF_022693625_17845) or (CLOINNGCF_022693625_00950 and CLOINNGCF_022693625_16845 and CLOINNGCF_022693625_17400) or (CLOINNGCF_022693625_10900 and CLOINNGCF_022693625_20280 and CLOINNGCF_022693625_22300) or (CLOINNGCF_022693625_10900 and CLOINNGCF_022693625_22300 and CLOINNGCF_022693625_22835) or (CLOINNGCF_022693625_10900 and CLOINNGCF_022693625_22300 and CLOINNGCF_022693625_22840) or (CLOINNGCF_022693625_10900 and CLOINNGCF_022693625_22300 and CLOINNGCF_022693625_22845) or (CLOINNGCF_022693625_01950 and CLOINNGCF_022693625_01955 and CLOINNGCF_022693625_19945 and CLOINNGCF_022693625_19955) or (CLOINNGCF_022693625_03350 and CLOINNGCF_022693625_17075 and CLOINNGCF_022693625_20045 and CLOINNGCF_022693625_22105) or (CLOINNGCF_022693625_03385 and CLOINNGCF_022693625_10900 and CLOINNGCF_022693625_14680 and CLOINNGCF_022693625_22300) or (CLOINNGCF_022693625_22935 and CLOINNGCF_022693625_22945 and CLOINNGCF_022693625_22950 and CLOINNGCF_022693625_22955)

72. L-Methionine S-oxide transport via ABC system
   ATP [cytosol] + H2O [cytosol] + L-Methionine Sulfoxide [extracellular space] → ADP [cytosol] + H+ [cytosol] + L-Methionine Sulfoxide [cytosol] + Phosphate [cytosol]
   Genes: CLOINNGCF_022693625_01060

73. L-Methionine R-oxide transport via ABC system
   ATP [cytosol] + H2O [cytosol] + L-methionine-R-sulfoxide [extracellular space] → ADP [cytosol] + H+ [cytosol] + L-methionine-R-sulfoxide [cytosol] + Phosphate [cytosol]
   Genes: CLOINNGCF_022693625_01060

74. L methionine S oxide transport via ABC system
   ATP [cytosol] + H2O [cytosol] + L Methionine S oxide [extracellular space] → ADP [cytosol] + H+ [cytosol] + L Methionine S oxide [cytosol] + Phosphate [cytosol]
   Genes: CLOINNGCF_022693625_01050 or CLOINNGCF_022693625_10420

75. L-methionine transport via ABC system
   ATP [cytosol] + H2O [cytosol] + L-Methionine [extracellular space] → ADP [cytosol] + H+ [cytosol] + L-Methionine [cytosol] + Phosphate [cytosol]
   Genes: CLOINNGCF_022693625_01050 or CLOINNGCF_022693625_09090 or CLOINNGCF_022693625_09095 or CLOINNGCF_022693625_10420 or CLOINNGCF_022693625_16225 or (CLOINNGCF_022693625_01050 and CLOINNGCF_022693625_01055) or (CLOINNGCF_022693625_01060 and CLOINNGCF_022693625_16225)

76. Magnesium transport in/out via permease (no H+)
   Magnesium [cytosol] ⇌ Magnesium [extracellular space]
   Genes: CLOINNGCF_022693625_01550 or CLOINNGCF_022693625_04140 or CLOINNGCF_022693625_10050 or CLOINNGCF_022693625_10195 or CLOINNGCF_022693625_23485

77. Mannitol transport via PEP:Pyr PTS
   D-Mannitol [extracellular space] + Phosphoenolpyruvate [cytosol] → D-Mannitol 1-phosphate [cytosol] + Pyruvate [cytosol]
   Genes: CLOINNGCF_022693625_14290 or (CLOINNGCF_022693625_10900 and CLOINNGCF_022693625_22300) or (CLOINNGCF_022693625_10900 and CLOINNGCF_022693625_14285 and CLOINNGCF_022693625_22300) or (CLOINNGCF_022693625_10900 and CLOINNGCF_022693625_14290 and CLOINNGCF_022693625_22300)

78. Manganese transport via ABC system, EC 3.6.3.35
   ATP [cytosol] + H2O [cytosol] + Manganese [extracellular space] → ADP [cytosol] + H+ [cytosol] + Manganese [cytosol] + Phosphate [cytosol]
   Genes: CLOINNGCF_022693625_18540 or CLOINNGCF_022693625_20860 or CLOINNGCF_022693625_22430

79. Methanesulfonate transport via ABC system
   ATP [cytosol] + H2O [cytosol] + Methanesulfonate [extracellular space] → ADP [cytosol] + H+ [cytosol] + Methanesulfonate [cytosol] + Phosphate [cytosol]
   Genes: CLOINNGCF_022693625_23045

80. Sodium proton antiporter (H:NA is 2)
   2 H+ [extracellular space] + Sodium [cytosol] → 2 H+ [cytosol] + Sodium [extracellular space]
   Genes: CLOINNGCF_022693625_13200

81. Phosphate transport via ABC system, EC 3.6.3.27
   ATP [cytosol] + H2O [cytosol] + Phosphate [extracellular space] → ADP [cytosol] + H+ [cytosol] + 2 Phosphate [cytosol]
   Genes: CLOINNGCF_022693625_02450 or CLOINNGCF_022693625_02455 or CLOINNGCF_022693625_02460 or CLOINNGCF_022693625_17575 or CLOINNGCF_022693625_19845 or (CLOINNGCF_022693625_02445 and CLOINNGCF_022693625_02460)

82. Tripeptide Opp3 transport
   ATP [cytosol] + H2O [cytosol] + Proline-histidine-glutamine tripeptide [extracellular space] → ADP [cytosol] + H+ [cytosol] + Phosphate [cytosol] + Proline-histidine-glutamine tripeptide [cytosol]
   Genes: CLOINNGCF_022693625_05915

83. L-proline transport via ABC system
   ATP [cytosol] + H2O [cytosol] + L-Proline [extracellular space] → ADP [cytosol] + H+ [cytosol] + Phosphate [cytosol] + L-Proline [cytosol]
   Genes: CLOINNGCF_022693625_09090 or CLOINNGCF_022693625_09095 or CLOINNGCF_022693625_10420 or (CLOINNGCF_022693625_00345 and CLOINNGCF_022693625_00355) or (CLOINNGCF_022693625_00350 and CLOINNGCF_022693625_09655)

84. Putrescine transport via ABC system, EC 3.6.3.31
   ATP [cytosol] + H2O [cytosol] + Putrescine [extracellular space] → ADP [cytosol] + H+ [cytosol] + Phosphate [cytosol] + Putrescine [cytosol]
   Genes: CLOINNGCF_022693625_03195 or CLOINNGCF_022693625_11420 or (CLOINNGCF_022693625_03095 and CLOINNGCF_022693625_17715) or (CLOINNGCF_022693625_03195 and CLOINNGCF_022693625_17715) or (CLOINNGCF_022693625_17705 and CLOINNGCF_022693625_17710 and CLOINNGCF_022693625_17715)

85. Riboflavin transport in via proton symport
   H+ [extracellular space] + Riboflavin C17H20N4O6 [extracellular space] → H+ [cytosol] + Riboflavin C17H20N4O6 [cytosol]
   Genes: CLOINNGCF_022693625_17645 or (CLOINNGCF_022693625_03150 and CLOINNGCF_022693625_03155 and CLOINNGCF_022693625_03160)

86. Salicin transport via PEP:Pyr PTS
   Phosphoenolpyruvate [cytosol] + Salicin [extracellular space] → Pyruvate [cytosol] + Salicin 6-phosphate [cytosol]
   Genes: CLOINNGCF_022693625_16405 or (CLOINNGCF_022693625_10900 and CLOINNGCF_022693625_22300) or (CLOINNGCF_022693625_03125 and CLOINNGCF_022693625_10900 and CLOINNGCF_022693625_22300)

87. Tripeptide transport
   ATP [cytosol] + H2O [cytosol] + Serine-glutamine-glycine tripeptide [extracellular space] → ADP [cytosol] + H+ [cytosol] + Phosphate [cytosol] + Serine-glutamine-glycine tripeptide [cytosol]
   Genes: CLOINNGCF_022693625_05915

88. Siderophore Mediated Iron Acquisition: Staphyloferrin B transport via ABC
   ATP [cytosol] + H2O [cytosol] + Iron bound extracellular staphyloferrin A [extracellular space] → ADP [cytosol] + Fe2+ [cytosol] + H+ [cytosol] + Phosphate [cytosol] + Staphyloferrin A [cytosol]
   Genes: CLOINNGCF_022693625_07985

89. Siderophore Mediated Iron Acquisition: Staphyloferrin A export
   ATP [cytosol] + H2O [cytosol] + Staphyloferrin A [cytosol] → ADP [cytosol] + H+ [cytosol] + Phosphate [cytosol] + Staphyloferrin A [extracellular space]
   Genes: CLOINNGCF_022693625_07985

90. STFRNAt
   Staphyloferrin A [cytosol] → Staphyloferrin A [extracellular space]
   Genes: CLOINNGCF_022693625_17680

91. Sulfate transport in via proton symport
   H+ [extracellular space] + Sulfate [extracellular space] → H+ [cytosol] + Sulfate [cytosol]
   Genes: CLOINNGCF_022693625_23590

92. Spermidine transport via ABC system, EC 3.6.3.31
   ATP [cytosol] + H2O [cytosol] + Spermidine [extracellular space] → ADP [cytosol] + H+ [cytosol] + Phosphate [cytosol] + Spermidine [cytosol]
   Genes: CLOINNGCF_022693625_11420 or CLOINNGCF_022693625_17705 or CLOINNGCF_022693625_17715 or (CLOINNGCF_022693625_03095 and CLOINNGCF_022693625_17715) or (CLOINNGCF_022693625_03195 and CLOINNGCF_022693625_17715)

93. Sucrose transport via PEP:Pyr PTS
   Phosphoenolpyruvate [cytosol] + Sucrose [extracellular space] → Pyruvate [cytosol] + Sucrose 6-phosphate [cytosol]
   Genes: (CLOINNGCF_022693625_10900 and CLOINNGCF_022693625_22300) or (CLOINNGCF_022693625_10900 and CLOINNGCF_022693625_15405 and CLOINNGCF_022693625_22300)

94. Sulfoacetate transport via ABC system
   ATP [cytosol] + H2O [cytosol] + Sulfoacetate [extracellular space] → ADP [cytosol] + H+ [cytosol] + Phosphate [cytosol] + Sulfoacetate [cytosol]
   Genes: CLOINNGCF_022693625_23045

95. Sulfate transport via ABC system, EC 3.6.3.25
   ATP [cytosol] + H2O [cytosol] + Sulfate [extracellular space] → ADP [cytosol] + H+ [cytosol] + Phosphate [cytosol] + Sulfate [cytosol]
   Genes: CLOINNGCF_022693625_01890 or CLOINNGCF_022693625_03195 or CLOINNGCF_022693625_11420

96. Sulfur diffusion
   Sulfur [extracellular space] ⇌ Sulfur [cytosol]
   Genes: none (spontaneous)

97. Trehalose transport via PEP:Pyr PTS, EC 2.7.1.69
   Phosphoenolpyruvate [cytosol] + Trehalose [extracellular space] → Pyruvate [cytosol] + Alpha,alpha'-Trehalose 6-phosphate [cytosol]
   Genes: CLOINNGCF_022693625_10900 and CLOINNGCF_022693625_22300

98. Uracil transport in via proton symport
   H+ [extracellular space] + Uracil [extracellular space] → H+ [cytosol] + Uracil [cytosol]
   Genes: CLOINNGCF_022693625_23930

99. L-valine transport via ABC system
   ATP [cytosol] + H2O [cytosol] + L-Valine [extracellular space] → ADP [cytosol] + H+ [cytosol] + Phosphate [cytosol] + L-Valine [cytosol]
   Genes: CLOINNGCF_022693625_09090 or CLOINNGCF_022693625_09095 or CLOINNGCF_022693625_10420 or (CLOINNGCF_022693625_05935 and CLOINNGCF_022693625_05940 and CLOINNGCF_022693625_05945 and CLOINNGCF_022693625_05950 and CLOINNGCF_022693625_05955)

100. L valine reversible transport via proton symport
   H+ [extracellular space] + L-Valine [extracellular space] → H+ [cytosol] + L-Valine [cytosol]
   Genes: CLOINNGCF_022693625_15550 or CLOINNGCF_022693625_20720 or (CLOINNGCF_022693625_15550 and CLOINNGCF_022693625_15555)

101. Xanthine transport in via proton symport
   H+ [extracellular space] + Xanthine [extracellular space] → H+ [cytosol] + Xanthine [cytosol]
   Genes: CLOINNGCF_022693625_18520

102. D-xylose transport via ABC system
   ATP [cytosol] + H2O [cytosol] + D-Xylose [extracellular space] → ADP [cytosol] + H+ [cytosol] + Phosphate [cytosol] + D-Xylose [cytosol]
   Genes: (CLOINNGCF_022693625_21650 and CLOINNGCF_022693625_21660) or (CLOINNGCF_022693625_10880 and CLOINNGCF_022693625_10885 and CLOINNGCF_022693625_10890)

103. D-xylose transport in via proton symport
   H+ [extracellular space] + D-Xylose [extracellular space] → H+ [cytosol] + D-Xylose [cytosol]
   Genes: CLOINNGCF_022693625_15650

104. Zinc transport via ABC system, EC 3.6.3.5
   ATP [cytosol] + H2O [cytosol] + Zinc [extracellular space] → ADP [cytosol] + H+ [cytosol] + Phosphate [cytosol] + Zinc [cytosol]
   Genes: CLOINNGCF_022693625_01175 or CLOINNGCF_022693625_04175 or CLOINNGCF_022693625_10840 or CLOINNGCF_022693625_10960 or CLOINNGCF_022693625_14325 or (CLOINNGCF_022693625_01175 and CLOINNGCF_022693625_09470) or (CLOINNGCF_022693625_07195 and CLOINNGCF_022693625_10870)

105. Facilitated diffusion
   Folate [extracellular space] → Folate [cytosol]
   Genes: CLOINNGCF_022693625_03150 and CLOINNGCF_022693625_03155 and CLOINNGCF_022693625_03160

106. Acetoin transport via ABC system
   R Acetoin [extracellular space] + ATP [cytosol] + H2O [cytosol] → R Acetoin [cytosol] + ADP [cytosol] + H+ [cytosol] + Phosphate [cytosol]
   Genes: CLOINNGCF_022693625_20915 or (CLOINNGCF_022693625_09295 and CLOINNGCF_022693625_18025 and CLOINNGCF_022693625_20920)

107. Acetoin efflux  via ABC system
   R Acetoin [cytosol] + ATP [cytosol] + H2O [cytosol] → R Acetoin [extracellular space] + ADP [cytosol] + H+ [cytosol] + Phosphate [cytosol]
   Genes: CLOINNGCF_022693625_09295 and CLOINNGCF_022693625_18025 and CLOINNGCF_022693625_20920

108. Choline transport via ABC system
   ATP [cytosol] + Choline [extracellular space] + H2O [cytosol] → ADP [cytosol] + Choline [cytosol] + H+ [cytosol] + Phosphate [cytosol]
   Genes: CLOINNGCF_022693625_00355 or CLOINNGCF_022693625_01345 or CLOINNGCF_022693625_04500 or (CLOINNGCF_022693625_00355 and CLOINNGCF_022693625_13835 and CLOINNGCF_022693625_13840)

109. T00114b
   ATP [cytosol] + Choline [cytosol] + H2O [cytosol] → ADP [cytosol] + Choline [extracellular space] + H+ [cytosol] + Phosphate [cytosol]

110. Cobalt (Co+2) transport via diffusion (extracellular to cytoplasm)
   Co2+ [cytosol] ⇌ Co2+ [extracellular space]
   Genes: CLOINNGCF_022693625_04140 or CLOINNGCF_022693625_10195 or CLOINNGCF_022693625_23485

111. Cobalt transport via ABC system
   ATP [cytosol] + Co2+ [extracellular space] + H2O [cytosol] → ADP [cytosol] + Co2+ [cytosol] + H+ [cytosol] + Phosphate [cytosol]
   Genes: (CLOINNGCF_022693625_07195 and CLOINNGCF_022693625_10870) or (CLOINNGCF_022693625_20515 and CLOINNGCF_022693625_20520) or (CLOINNGCF_022693625_03150 and CLOINNGCF_022693625_03155 and CLOINNGCF_022693625_03160)

112. Copper transport via ABC system, EC 3.6.3.4
   ATP [cytosol] + Copper [extracellular space] + H2O [cytosol] → ADP [cytosol] + Copper [cytosol] + H+ [cytosol] + Phosphate [cytosol]
   Genes: CLOINNGCF_022693625_15795 or CLOINNGCF_022693625_22800

113. Copper export via ATPase, EC 3.6.3.4
   ATP [cytosol] + Copper [cytosol] + H2O [cytosol] → ADP [cytosol] + Copper [extracellular space] + H+ [cytosol] + Phosphate [cytosol]
   Genes: CLOINNGCF_022693625_11340 or CLOINNGCF_022693625_22800

114. D-methionine transport via ABC system
   ATP [cytosol] + H2O [cytosol] + D-Methionine [extracellular space] → ADP [cytosol] + H+ [cytosol] + D-Methionine [cytosol] + Phosphate [cytosol]
   Genes: CLOINNGCF_022693625_01050 or CLOINNGCF_022693625_10420 or CLOINNGCF_022693625_16225 or (CLOINNGCF_022693625_01050 and CLOINNGCF_022693625_01055) or (CLOINNGCF_022693625_01060 and CLOINNGCF_022693625_22230) or (CLOINNGCF_022693625_01060 and CLOINNGCF_022693625_22245)

115. Methionine antiporter
   H+ [extracellular space] + D-Methionine [cytosol] → H+ [cytosol] + D-Methionine [extracellular space]
   Genes: CLOINNGCF_022693625_22185

116. Nickel transport via ABC system, EC 3.6.3.24
   ATP [cytosol] + H2O [cytosol] + Nickel [extracellular space] → ADP [cytosol] + H+ [cytosol] + Nickel [cytosol] + Phosphate [cytosol]
   Genes: CLOINNGCF_022693625_10960 or CLOINNGCF_022693625_22230 or (CLOINNGCF_022693625_07195 and CLOINNGCF_022693625_10870) or (CLOINNGCF_022693625_07200 and CLOINNGCF_022693625_07205 and CLOINNGCF_022693625_14325)

117. Nickel transport in/out via permease(noH+)
   Nickel [cytosol] ⇌ Nickel [extracellular space]
   Genes: CLOINNGCF_022693625_23485

118. D-ribose transport via ABC system, EC 3.6.3.17
   ATP [cytosol] + H2O [cytosol] + D-Ribose [extracellular space] → ADP [cytosol] + H+ [cytosol] + Phosphate [cytosol] + D-Ribose [cytosol]
   Genes: CLOINNGCF_022693625_09470 or CLOINNGCF_022693625_15540 or CLOINNGCF_022693625_21650 or (CLOINNGCF_022693625_14750 and CLOINNGCF_022693625_21650) or (CLOINNGCF_022693625_21650 and CLOINNGCF_022693625_21655) or (CLOINNGCF_022693625_14750 and CLOINNGCF_022693625_21650 and CLOINNGCF_022693625_21660) or (CLOINNGCF_022693625_14765 and CLOINNGCF_022693625_15935 and CLOINNGCF_022693625_15940)

119. D ribose transport out via ABC system
   ATP [cytosol] + H2O [cytosol] + D-Ribose [cytosol] → ADP [cytosol] + H+ [cytosol] + Phosphate [cytosol] + D-Ribose [extracellular space]
   Genes: CLOINNGCF_022693625_14750 and CLOINNGCF_022693625_21650

Boundary reactions, extracellular space, both ways: 4-Hydroxy-benzyl alcohol; Coenzyme A; Chloride.

Genes: CLOINNGCF_022693625_15405, CLOINNGCF_022693625_10900, CLOINNGCF_022693625_22300, CLOINNGCF_022693625_03385, CLOINNGCF_022693625_20915, CLOINNGCF_022693625_09295, CLOINNGCF_022693625_18025, CLOINNGCF_022693625_20920, CLOINNGCF_022693625_09090, CLOINNGCF_022693625_09095, CLOINNGCF_022693625_10420, CLOINNGCF_022693625_05935, CLOINNGCF_022693625_05940, CLOINNGCF_022693625_05945, CLOINNGCF_022693625_05950, CLOINNGCF_022693625_05955, CLOINNGCF_022693625_16405, CLOINNGCF_022693625_03125, CLOINNGCF_022693625_15935, CLOINNGCF_022693625_15940, CLOINNGCF_022693625_15650, CLOINNGCF_022693625_17815, CLOINNGCF_022693625_17820, CLOINNGCF_022693625_10425, CLOINNGCF_022693625_22880, CLOINNGCF_022693625_03150, CLOINNGCF_022693625_03155, CLOINNGCF_022693625_03160, CLOINNGCF_022693625_09055, CLOINNGCF_022693625_23935, CLOINNGCF_022693625_04175, CLOINNGCF_022693625_00355, CLOINNGCF_022693625_01345, CLOINNGCF_022693625_04500, CLOINNGCF_022693625_13835, CLOINNGCF_022693625_13840, CLOINNGCF_022693625_04140, CLOINNGCF_022693625_10195, CLOINNGCF_022693625_23485, CLOINNGCF_022693625_07195, CLOINNGCF_022693625_10870, CLOINNGCF_022693625_20515, CLOINNGCF_022693625_20520, CLOINNGCF_022693625_10165, CLOINNGCF_022693625_15795, CLOINNGCF_022693625_22800, CLOINNGCF_022693625_11340, CLOINNGCF_022693625_04155, CLOINNGCF_022693625_14395, CLOINNGCF_022693625_05850, CLOINNGCF_022693625_05915, CLOINNGCF_022693625_05920, CLOINNGCF_022693625_05925, CLOINNGCF_022693625_01000, CLOINNGCF_022693625_07985, CLOINNGCF_022693625_09580, CLOINNGCF_022693625_19485, CLOINNGCF_022693625_22825, CLOINNGCF_022693625_00995, CLOINNGCF_022693625_03195, CLOINNGCF_022693625_18530, CLOINNGCF_022693625_18535, CLOINNGCF_022693625_18540, CLOINNGCF_022693625_00250, CLOINNGCF_022693625_01690, CLOINNGCF_022693625_13680, CLOINNGCF_022693625_09020, CLOINNGCF_022693625_17845, CLOINNGCF_022693625_14675, CLOINNGCF_022693625_14680, CLOINNGCF_022693625_19605, CLOINNGCF_022693625_19610, CLOINNGCF_022693625_00950, CLOINNGCF_022693625_16845, CLOINNGCF_022693625_17400, CLOINNGCF_022693625_07670, CLOINNGCF_022693625_13685, CLOINNGCF_022693625_22835, CLOINNGCF_022693625_22840, CLOINNGCF_022693625_22845, CLOINNGCF_022693625_01950, CLOINNGCF_022693625_01955, CLOINNGCF_022693625_19945, CLOINNGCF_022693625_19955, CLOINNGCF_022693625_03350, CLOINNGCF_022693625_17075, CLOINNGCF_022693625_20045, CLOINNGCF_022693625_22105, CLOINNGCF_022693625_22935, CLOINNGCF_022693625_22945, CLOINNGCF_022693625_22950, CLOINNGCF_022693625_22955, CLOINNGCF_022693625_03450, CLOINNGCF_022693625_03460, CLOINNGCF_022693625_19940, CLOINNGCF_022693625_04600, CLOINNGCF_022693625_07475, CLOINNGCF_022693625_10560, CLOINNGCF_022693625_07480, CLOINNGCF_022693625_10570, CLOINNGCF_022693625_18050, CLOINNGCF_022693625_19805, CLOINNGCF_022693625_15540, CLOINNGCF_022693625_14765, CLOINNGCF_022693625_10105, CLOINNGCF_022693625_14190, CLOINNGCF_022693625_22915, CLOINNGCF_022693625_00480, CLOINNGCF_022693625_22855, CLOINNGCF_022693625_03170, CLOINNGCF_022693625_07205, CLOINNGCF_022693625_10875, CLOINNGCF_022693625_15550, CLOINNGCF_022693625_20720, CLOINNGCF_022693625_15555, CLOINNGCF_022693625_23540, CLOINNGCF_022693625_23545, CLOINNGCF_022693625_23550, CLOINNGCF_022693625_11480, CLOINNGCF_022693625_23575, CLOINNGCF_022693625_23565, CLOINNGCF_022693625_23570, CLOINNGCF_022693625_15670, CLOINNGCF_022693625_15655, CLOINNGCF_022693625_17990, CLOINNGCF_022693625_03265, CLOINNGCF_022693625_05805, CLOINNGCF_022693625_05835, CLOINNGCF_022693625_20280, CLOINNGCF_022693625_01050, CLOINNGCF_022693625_16225, CLOINNGCF_022693625_01055, CLOINNGCF_022693625_01060, CLOINNGCF_022693625_22230, CLOINNGCF_022693625_22245, CLOINNGCF_022693625_22185, CLOINNGCF_022693625_01550, CLOINNGCF_022693625_10050, CLOINNGCF_022693625_14290, CLOINNGCF_022693625_14285, CLOINNGCF_022693625_20860, CLOINNGCF_022693625_22430, CLOINNGCF_022693625_23045, CLOINNGCF_022693625_13200, CLOINNGCF_022693625_10960, CLOINNGCF_022693625_07200, CLOINNGCF_022693625_14325, CLOINNGCF_022693625_02450, CLOINNGCF_022693625_02455, CLOINNGCF_022693625_02460, CLOINNGCF_022693625_17575, CLOINNGCF_022693625_19845, CLOINNGCF_022693625_02445, CLOINNGCF_022693625_00345, CLOINNGCF_022693625_00350, CLOINNGCF_022693625_09655, CLOINNGCF_022693625_11420, CLOINNGCF_022693625_03095, CLOINNGCF_022693625_17715, CLOINNGCF_022693625_17705, CLOINNGCF_022693625_17710, CLOINNGCF_022693625_17645, CLOINNGCF_022693625_09470, CLOINNGCF_022693625_21650, CLOINNGCF_022693625_14750, CLOINNGCF_022693625_21655, CLOINNGCF_022693625_21660, CLOINNGCF_022693625_23590, CLOINNGCF_022693625_17680, CLOINNGCF_022693625_01890, CLOINNGCF_022693625_23930, CLOINNGCF_022693625_18520, CLOINNGCF_022693625_10880, CLOINNGCF_022693625_10885, CLOINNGCF_022693625_10890, CLOINNGCF_022693625_01175, CLOINNGCF_022693625_10840

Subsystem: Transport